A KEGG organism pathway
Organism: Mycobacteroides abscessus subsp. bolletii 50594 (Prokaryotes > Bacteria > Actinomycetota > Mycobacteroides)
Projected from a reference pathway through KEGG orthologs, so not all of it need apply to this organism.

[Reaction sequence 1]
1) D-Glucose 1-phosphate => dTDP-glucose. dTTP + D-Glucose 1-phosphate <=> Diphosphate + dTDP-glucose (R02328, EC 2.7.7.24). Catalysed by glucose-1-phosphate thymidylyltransferase: MASS_4112.
2) dTDP-glucose => dTDP-4-oxo-6-deoxy-D-glucose. dTDP-glucose <=> dTDP-4-oxo-6-deoxy-D-glucose + H2O (R06513, EC 4.2.1.46). Catalysed by dTDP-glucose 4,6-dehydratase: MASS_2448, MASS_3790.
3) dTDP-4-oxo-6-deoxy-D-glucose <=> dTDP-4-dehydro-beta-L-rhamnose (R06514, EC 5.1.3.13). Catalysed by dTDP-4-dehydrorhamnose 3,5-epimerase: MASS_3791.
4) dTDP-4-dehydro-beta-L-rhamnose => dTDP-L-rhamnose. dTDP-L-rhamnose + NADP+ <=> dTDP-4-dehydro-beta-L-rhamnose + NADPH + H+ (R02777, EC 1.1.1.133). Catalysed by dTDP-4-dehydrorhamnose reductase: MASS_3620.

[Reaction sequence 2 (genes listed for only part of it)]
1) Sedoheptulose 7-phosphate <=> D-glycero-beta-D-manno-Heptose 7-phosphate (R05645, EC 5.3.1.28). Catalysed by D-sedoheptulose 7-phosphate isomerase: MASS_2452.
2) D-glycero-beta-D-manno-Heptose 7-phosphate => D-glycero-beta-D-manno-Heptose 1,7-bisphosphate. ATP + D-glycero-beta-D-manno-Heptose 7-phosphate <=> ADP + D-glycero-beta-D-manno-Heptose 1,7-bisphosphate (R05646, EC 2.7.1.167). Catalysed by D-beta-D-heptose 7-phosphate kinase / D-beta-D-heptose 1-phosphate adenosyltransferase: MASS_2453.
3) D-glycero-beta-D-manno-Heptose 1,7-bisphosphate => D-glycero-beta-D-manno-Heptose 1-phosphate. Reaction R05647. No gene is listed for this step.
4) D-glycero-beta-D-manno-Heptose 1-phosphate => ADP-D-glycero-beta-D-manno-heptose. ATP + D-glycero-beta-D-manno-Heptose 1-phosphate <=> Diphosphate + ADP-D-glycero-beta-D-manno-heptose (R05644, EC 2.7.7.70). Catalysed by D-beta-D-heptose 7-phosphate kinase / D-beta-D-heptose 1-phosphate adenosyltransferase: MASS_2453.
5) ADP-D-glycero-beta-D-manno-heptose => ADP-L-glycero-beta-D-manno-heptose. Reaction R05176. No gene is listed for this step.

[Further reactions]
* UDP-glucose => UDP-glucuronate. UDP-glucose + H2O + 2 NAD+ <=> UDP-glucuronate + 2 NADH + 2 H+ (R00286, EC 1.1.1.22). Catalysed by UDPglucose 6-dehydrogenase: MASS_2456, MASS_4337.
* Sedoheptulose 7-phosphate <=> D-glycero-alpha-D-manno-Heptose 7-phosphate (R09769, EC 5.3.1.28). Catalysed by D-sedoheptulose 7-phosphate isomerase: MASS_2452.
* D-Mannose 1-phosphate <=> GDP-mannose. GTP + D-Mannose 1-phosphate <=> Diphosphate + GDP-mannose (R00885, EC 2.7.7.13). Catalysed by mannose-1-phosphate guanylyltransferase: MASS_3618.
* D-Glucose 1-phosphate <=> UDP-glucose. UTP + D-Glucose 1-phosphate <=> Diphosphate + UDP-glucose (R00289, EC 2.7.7.9). Catalysed by UTP--glucose-1-phosphate uridylyltransferase: MASS_1078.
* N-Acetyl-alpha-D-glucosamine 1-phosphate => UDP-N-acetyl-alpha-D-glucosamine. UTP + N-Acetyl-alpha-D-glucosamine 1-phosphate <=> Diphosphate + UDP-N-acetyl-alpha-D-glucosamine (R00416, EC 2.7.7.23). Catalysed by bifunctional UDP-N-acetylglucosamine pyrophosphorylase / glucosamine-1-phosphate N-acetyltransferase: glmU (MASS_1145).

The pathway described above: O-Antigen nucleotide sugar biosynthesis - Mycobacteroides abscessus subsp. bolletii 50594
KEGG pathway mabb00541
Class: Metabolism > Glycan biosynthesis and metabolism

[Modules complete in this genome]
* dTDP-L-Rha biosynthesis, Glc-1P => dTDP-L-Rha (M00793)
